Threonine and Lysine Metabolism in Escherichia coli (genome 562.50220)
Subsystem of BiGGr 562_50220, a genome-scale metabolic model of Escherichia coli (genome 562.50220). It holds 19 reactions and 25 genes.
The model file names no subsystems; reactions are grouped by the subsystem or pathway that their identifiers have in BiGG, VMH, KEGG or MetaCyc, so a group may be only a fragment of its pathway.

- H2O + N-(3-carboxylatopropionyl)-LL-2,6-diaminopimelate(2-) -> (2S,6S)-2,6-diaminopimelic acid dizwitterion + succinate(2-) in the cytosol. succinyl-diaminopimelate desuccinylase (EC 3.5.1.18), encoded by EKAEDLHP_02952.
- (2S,6S)-2,6-diaminopimelic acid dizwitterion <-> meso-2,6-diaminopimelic acid dizwitterion in the cytosol. diaminopimelate epimerase (EC 5.1.1.7), encoded by EKAEDLHP_01587.
- meso-2,6-diaminopimelic acid dizwitterion + hydron -> CO2 + L-lysinium(1+) in the cytosol. diaminopimelate decarboxylase (EC 4.1.1.20), encoded by EKAEDLHP_02608.
- L-lysinium(1+) <-> (3S)-3,6-diammoniohexanoate in the cytosol. lysine 2,3-aminomutase (EC 5.4.3.2), encoded by EKAEDLHP_01231.
- hydron + L-lysinium(1+) -> cadaverine(2+) + CO2 in the cytosol. lysine decarboxylase (EC 4.1.1.18), encoded by EKAEDLHP_00809 or EKAEDLHP_01246.
- ATP(4-) + L-homoserine -> ADP(3-) + hydron + O-phosphonato-L-homoserine(2-) in the cytosol. homoserine kinase (EC 2.7.1.39), encoded by EKAEDLHP_00988.
- L-aspartate(1-) + ATP(4-) <-> 4-phosphonato-L-aspartic acid(2-) + ADP(3-) in the cytosol. aspartate kinase (EC 2.7.2.4), encoded by EKAEDLHP_00989 or EKAEDLHP_01444 or EKAEDLHP_01355.
- L-aspartic acid 4-semialdehyde + NADP(3-) + phosphate <-> 4-phosphonato-L-aspartic acid(2-) + hydron + NADPH(4-) in the cytosol. aspartate-semialdehyde dehydrogenase (EC 1.2.1.11), encoded by EKAEDLHP_01993.
- (S)-2,3-dihydrodipicolinate(2-) + hydron + NADPH(4-) -> NADP(3-) + (S)-2,3,4,5-tetrahydrodipicolinate(2-) in the cytosol. dihydrodipicolinate reductase (NADPH) (EC 1.3.1.26), encoded by EKAEDLHP_00960.
- L-homoserine + NADP(3-) <-> L-aspartic acid 4-semialdehyde + hydron + NADPH(4-) in the cytosol. homoserine dehydrogenase (NADPH) (EC 1.1.1.3), encoded by EKAEDLHP_01444 or EKAEDLHP_00989.
- L-aspartic acid 4-semialdehyde + pyruvate -> (S)-2,3-dihydrodipicolinate(2-) + 2 H2O + hydron in the cytosol. dihydrodipicolinate synthase, encoded by EKAEDLHP_02942.
- L-allothreonine zwitterion + NADP(3-) <-> L-2-amino-3-oxobutanoic acid + hydron + NADPH(4-) in the cytosol. L-allo-threonine dehydrogenase (EC 1.1.1.381), encoded by EKAEDLHP_03899.
- L-2-amino-3-oxobutanoic acid + hydron -> ammonioacetone + CO2 in the cytosol. L-2-amino-3-oxobutanoate decarboxylation (spontaneous) (EC 1.1.1.381), spontaneous (no gene).
- ammonioacetone + hydron + NADH(2-) <-> (2R)-2-hydroxypropylammonium + NAD(1-) in the cytosol. aminopropanol dehydrogenase reversible (EC 1.1.1.75, 2.3.1.37), encoded by EKAEDLHP_01439.
- H2O + succinyl-CoA(5-) + (S)-2,3,4,5-tetrahydrodipicolinate(2-) -> coenzyme A(4-) + L-2-succinylamino-6-oxoheptanedioate(3-) in the cytosol. tetrahydrodipicolinate succinylase (EC 2.3.1.117), encoded by EKAEDLHP_00830.
- 2-oxoglutarate(2-) + N-(3-carboxylatopropionyl)-LL-2,6-diaminopimelate(2-) <-> L-glutamate(1-) + L-2-succinylamino-6-oxoheptanedioate(3-) in the cytosol. succinyldiaminopimelate transaminase (EC 2.6.1.17), encoded by EKAEDLHP_02070 or EKAEDLHP_04126 or EKAEDLHP_03664 or EKAEDLHP_02783 or EKAEDLHP_04504.
- H2O + O-phosphonato-L-threonine(2-) -> phosphate + L-threonine zwitterion in the periplasm. phospho-L-threonine phosphatase (periplasmic) (EC 3.1.3), encoded by EKAEDLHP_01319 or EKAEDLHP_00566.
- L-allothreonine zwitterion -> acetaldehyde + glycine in the cytosol. L-allo-Threonine Aldolase, encoded by EKAEDLHP_02866 or EKAEDLHP_00045.
- L-threonine zwitterion -> acetaldehyde + glycine in the cytosol. Threonine aldolase (EC 4.1.2.48, 4.1.2.5), encoded by EKAEDLHP_02866 or EKAEDLHP_00045.

Genes: EKAEDLHP_01231, EKAEDLHP_02952, EKAEDLHP_01587, EKAEDLHP_00960, EKAEDLHP_00988, EKAEDLHP_02070, EKAEDLHP_04126, EKAEDLHP_03664, EKAEDLHP_02783, EKAEDLHP_04504, EKAEDLHP_02942, EKAEDLHP_00989, EKAEDLHP_01444, EKAEDLHP_01355, EKAEDLHP_01993, EKAEDLHP_02608, EKAEDLHP_01319, EKAEDLHP_00566, EKAEDLHP_00809, EKAEDLHP_01246, EKAEDLHP_00830, EKAEDLHP_02866, EKAEDLHP_00045, EKAEDLHP_03899, EKAEDLHP_01439